N-Glycan biosynthesis in Methanococcus aeolicus (strain Nankai-3 / ATCC BAA-1280)
Subsystem of Path2Models BMID000000141902, a genome-scale metabolic model of Methanococcus aeolicus (strain Nankai-3 / ATCC BAA-1280). It holds 2 reactions and 2 genes.
The model assigns no subsystems; reactions are grouped by the KEGG pathway of their KEGG reaction, so a group may be only a fragment of its pathway. Arrows are two-way because the pipeline did not curate directions.

- Dolichyl diphosphate + MNXM9288 <-> Protein asparagine + MNXM9308 in the intracellular. R05976_c (EC 2.4.99.18), encoded by MAEO_RS07230.
- UDP-N-acetyl-alpha-D-glucosamine(2-) + Dolichyl phosphate <-> UMP(2-) + N-Acetyl-D-glucosaminyldiphosphodolichol in the intracellular. UDP-N-acetyl-D-glucosamine:dolichyl-phosphate N-acetyl-D-glucosamine phosphotransferase (EC 2.7.8.15), encoded by MAEO_RS07225.